AGORA2 Streptococcus agalactiae FSL S3 001: Phenylalanine metabolism
Organism: Streptococcus agalactiae FSL S3 001
12 reactions and 15 genes.

1. 3-deoxy-D-arabino-heptulosonate 7-phosphate synthetase (DDPA), EC 4.1.2.15
   D-Erythrose 4-phosphate + H2O + Phosphoenolpyruvate → 2-Dehydro-3-deoxy-D-arabino-heptonate 7-phosphate + phosphate  (cytosol)
   Genes: SAG0047_RS115250 and unknown genes

2. 3-dehydroquinate synthase (DHQS), EC 4.2.3.4
   2-Dehydro-3-deoxy-D-arabino-heptonate 7-phosphate → 3-Dehydroquinate + phosphate  (cytosol)
   Genes: SAG0047_RS116640 or WP_001195735.1

3. 3-dehydroquinate dehydratase, irreversible (DHQTi), EC 4.2.1.10
   3-Dehydroquinate → 3-Dehydroshikimate + H2O  (cytosol)
   Genes: SAG0047_RS116635

4. shikimate dehydrogenase (SHK3Dr), EC 1.1.1.25
   3-Dehydroshikimate + H+ + NADPH ⇌ NADP+ + Shikimate  (cytosol)
   Genes: SAG0047_RS115280 or WP_001086864.1

5. shikimate kinase (SHKK), EC 2.7.1.71
   ATP + Shikimate → ADP + H+ + Shikimate 5-phosphate  (cytosol)
   Genes: 1154805.3.1732_1.peg

6. 3-phosphoshikimate 1-carboxyvinyltransferase (PSCVT), EC 2.5.1.19
   Phosphoenolpyruvate + Shikimate 5-phosphate ⇌ 5-O-(1-Carboxyvinyl)-3-phosphoshikimate + phosphate  (cytosol)
   Genes: 1154805.3.1731.peg

7. chorismate synthase (CHORS), EC 4.2.3.5
   5-O-(1-Carboxyvinyl)-3-phosphoshikimate → chorismate + phosphate  (cytosol)
   Genes: 1154805.3.854.peg

8. chorismate mutase (CHORM), EC 5.4.99.5
   chorismate → Prephenate  (cytosol)
   Genes: 1154805.3.647_10.peg

9. L-arogenate:2-oxoglutarate aminotransferase (LARGNAT), EC 2.6.1.57
   L-Arogenate + Oxaloacetate ⇌ L-aspartate + Prephenate  (cytosol)
   Genes: 1154805.3.565_18.peg or 1154805.3.633_21.peg

10. 3,4-Dihydroxy-L-phenylalanine:2-oxoglutarate aminotransferase (DHPHEOGAT)
   2 L-dopa + 2 2-Oxoglutarate ⇌ 2 3-(4-hydroxyphenyl)pyruvate + 2 L-glutamate + O2  (cytosol)
   Genes: serC

11. Phenylalanine Transaminase (PHETA1), EC 2.6.1.1, 2.6.1.42, 2.6.1.5, 2.6.1.57, 2.6.1.58, 2.6.1.9
   2-Oxoglutarate + L-phenylalanine ⇌ L-glutamate + keto-phenylpyruvate  (cytosol)
   Genes: 1154805.3.565_18.peg or 1154805.3.633_21.peg

12. L-Phenylalanine Carboxy-Lyase (PHYCBOXL), EC 4.1.1.28, 4.1.1.53
   H+ + L-phenylalanine → CO2 + 2-phenylethanamine  (cytosol)
   Genes: SAG0047_RS120160 or WP_000019267.1